model_modified (SysBioChalmers/EnzymeConstrained_humanModels): Arginine and proline metabolism
Organism: Homo sapiens
69 reactions and 35 genes.

reaction | equation | compartment | EC | gene rule | PMID
HMR_3816 | arginine + H2O -> ornithine + urea | cytosol | 3.5.3.1 | ARG2 | 12055339, 3583682, 743206, 9144563
HMR_4212 | H+ + ornithine -> CO2 + putrescine | cytosol | 4.1.1.17 | ODC1 | 10623504, 15670771, 6853503, 8608396
HMR_4075 | putrescine + S-adenosylmethioninamine -> 5-methylthioadenosine + H+ + spermidine | cytosol | 2.5.1.16 | SRM | 2730590, 3109311
HMR_5384 | 5-methylthioadenosine + Pi -> adenine + methylthioribose-1p | cytosol | 2.4.2.28 | MTAP | 1903946, 415762, 5378381, 7732755
HMR_4077 | S-adenosylmethioninamine + spermidine -> 5-methylthioadenosine + H+ + spermine | cytosol | 2.5.1.16, 2.5.1.22 | SMS or SRM | 2730590, 3109311
HMR_6929 | CoA + H+ + N1-acetylspermine <-> acetyl-CoA + spermine | cytosol | 2.3.1.57 | SAT1 or SAT2 | 10978316
HMR_6938 | CoA + H+ + N1-acetylspermidine <-> acetyl-CoA + spermidine | cytosol | 2.3.1.57 | SAT1 or SAT2 | 10978316
HMR_6956 | CoA + H+ + N1,N12-diacetylspermine <-> acetyl-CoA + N1-acetylspermine | cytosol | - | - | -
HMR_8603 | acetyl-CoA + putrescine -> CoA + H+ + N-acetylputrescine | cytosol | 2.3.1.57 | SAT1 or SAT2 | -
HMR_8604 | H2O + N-acetylputrescine + O2 -> H+ + H2O2 + N4-acetylaminobutanal + NH3 | cytosol | 1.4.3.4 | AOC3 or AOC2 | -
HMR_8605 | H2O + N4-acetylaminobutanal + NAD+ -> 4-acetamidobutanoate + 2 H+ + NADH | cytosol | 1.2.1.3 | ALDH3A2 or ALDH2 or ALDH1B1 or ALDH9A1 | -
HMR_6958 | H2O + N1-acetylspermine + O2 -> acetamidopropanal + H2O2 + spermidine | cytosol | 1.5.3.13, 1.5.3.16 | SMOX or PAOX | 11454677, 9359869
HMR_6941 | H2O + O2 + spermidine -> H+ + H2O2 + NH3 + spermidine monoaldehyde 1 | cytosol | 1.4.3.6, 1.4.3.21, 1.4.3.22 | AOC3 or AOC2 | 10047787, 7040832
HMR_6947 | H2O + O2 + spermidine monoaldehyde 1 -> H+ + H2O2 + NH3 + spermidine dialdehyde | cytosol | 1.4.3.6, 1.4.3.21, 1.4.3.22 | AOC3 or AOC2 | 7040832, 10047787
HMR_6944 | H2O + O2 + spermidine -> H+ + H2O2 + NH3 + spermidine monoaldehyde 2 | cytosol | 1.4.3.6, 1.4.3.21, 1.4.3.22 | AOC3 or AOC2 | 7040832, 10047787
HMR_6950 | H2O + O2 + spermidine monoaldehyde 2 -> H+ + H2O2 + NH3 + spermidine dialdehyde | cytosol | 1.4.3.6, 1.4.3.21, 1.4.3.22 | AOC3 or AOC2 | 10047787, 7040832
HMR_6965 | dehydrospermidine + H+ + NADH <-> NAD+ + spermidine | cytosol | 2.5.1.46 | DHPS | 9188485
HMR_6931 | H2O + O2 + spermine -> H+ + H2O2 + NH3 + spermine monoaldehyde | cytosol | 1.4.3.6, 1.4.3.21, 1.4.3.22 | AOC3 or AOC2 | 7040832, 10047787
HMR_6934 | H2O + O2 + spermine monoaldehyde -> H+ + H2O2 + NH3 + spermine dialdehyde | cytosol | 1.4.3.6, 1.4.3.21, 1.4.3.22 | AOC3 or AOC2 | 10047787, 7040832
HMR_8606 | H2O + O2 + putrescine -> 4-aminobutanal + H+ + H2O2 + NH3 | cytosol | 1.4.3.22 | AOC2 | -
HMR_8425 | H2O + N-acetylornithine <-> acetate + ornithine | cytosol | 3.5.1.14 | ACY1 | -
HMR_3820 | 1-pyrroline-5-carboxylate + H+ + H2O <-> L-glutamate 5-semialdehyde | mitochondria | 1.5.1.12 | ALDH4A1 | 1286669, 2211729, 8621661
HMR_3807 | AKG + ornithine <-> glutamate + L-glutamate 5-semialdehyde | mitochondria | 2.6.1.13 | OAT | 11465067, 3816496, 6819292
HMR_3895 | ATP + glutamate -> ADP + glutamyl-5-phosphate | mitochondria | 2.7.2.11 | ALDH18A1 | 10736367, 8761662
HMR_3897 | glutamyl-5-phosphate + H+ + NADPH -> L-glutamate 5-semialdehyde + NADP+ + Pi | mitochondria | 1.2.1.41 | ALDH18A1 | 10736367, 8761662
HMR_8416 | acetyl-CoA + glutamate -> CoA + H+ + N-acetyl-L-glutamate | mitochondria | - | NAGS | -
HMR_3837 | 1-pyrroline-5-carboxylate + 2 H+ + NADH -> NAD+ + proline | mitochondria | 1.5.1.2 | PYCR3 or PYCR2 or PYCR1 | -
HMR_4777: L-Proline, 2-Oxoglutarate:Oxygen Oxidoreductase (4-Hydroxylating) | AKG + O2 + proline -> CO2 + succinate + trans-4-hydroxy-L-proline | mitochondria | 1.14.11.2 | P4HA2 or P4HA1 | -
HMR_4779 | NAD+ + trans-4-hydroxy-L-proline -> 2 H+ + L-1-pyrroline-3-hydroxy-5-carboxylate + NADH | mitochondria | 1.5.1.2 | PYCR3 or PYCR2 or PYCR1 | 12514185, 3768405, 6250440, 675382
HMR_4784 | 2 H2O + L-1-pyrroline-3-hydroxy-5-carboxylate + NAD+ -> H+ + L-erythro-4-hydroxyglutamate + NADH | mitochondria | 1.5.1.12 | ALDH4A1 | 1286669, 15535970, 2211729
HMR_4786 | AKG + L-erythro-4-hydroxyglutamate -> 4-hydroxy-2-oxoglutarate + glutamate | mitochondria | 2.6.1.1, 2.6.1.23 | GOT1 or GOT2 | -
HMR_8098 | L-erythro-4-hydroxyglutamate + OAA -> 4-hydroxy-2-oxoglutarate + aspartate | mitochondria | 2.6.1.21 | GOT2 | -
HMR_4781 | NADP+ + trans-4-hydroxy-L-proline -> 2 H+ + L-1-pyrroline-3-hydroxy-5-carboxylate + NADPH | mitochondria | 1.5.1.2 | PYCR3 or PYCR2 or PYCR1 | 12514185, 3768405, 6250440, 675382
HMR_3956 | CO2 + H2O -> H+ + HCO3- | mitochondria | 4.2.1.1 | CA5B | -
HMR_4073 | H+ + SAM -> CO2 + S-adenosylmethioninamine | cytosol | 4.1.1.50 | AMD1 | 1764068
HMR_4422: L-Ornithine Carboxy-Lyase (Putrescine-Forming) | H+ + ornithine -> CO2 + putrescine | extracellular | 4.1.1.17 | ODC1 | 10623504, 15670771, 6853503, 8608396
HMR_4423 | H2O + O2 + putrescine -> 4-aminobutanal + H+ + H2O2 + NH3 | extracellular | 1.4.3.10, 1.4.3.6 | AOC3 or AOC2 | 12072962, 15795708, 17006978, 6403048
HMR_4583 | creatine + H+ + SAH <-> guanidinoacetate + SAM | cytosol | 2.1.1.2 | GAMT | 11165387, 12969151, 13192118, 15465786, 8547310
HMR_6932 | H2O + O2 + spermine -> H+ + H2O2 + NH3 + spermine monoaldehyde | extracellular | 1.4.3.6, 1.4.3.21, 1.4.3.22 | AOC3 or AOC2 | 7040832, 10047787
HMR_6935 | H2O + O2 + spermine monoaldehyde -> H+ + H2O2 + NH3 + spermine dialdehyde | extracellular | 1.4.3.6, 1.4.3.21, 1.4.3.22 | AOC3 or AOC2 | 10047787, 7040832
HMR_6942 | H2O + O2 + spermidine -> H+ + H2O2 + NH3 + spermidine monoaldehyde 1 | extracellular | 1.4.3.6, 1.4.3.21, 1.4.3.22 | AOC3 or AOC2 | 10047787, 7040832
HMR_6948 | H2O + O2 + spermidine monoaldehyde 1 -> H+ + H2O2 + NH3 + spermidine dialdehyde | extracellular | 1.4.3.6, 1.4.3.21, 1.4.3.22 | AOC3 or AOC2 | 7040832, 10047787
HMR_6945 | H2O + O2 + spermidine -> H+ + H2O2 + NH3 + spermidine monoaldehyde 2 | extracellular | 1.4.3.6, 1.4.3.21, 1.4.3.22 | AOC3 or AOC2 | 7040832, 10047787
HMR_6951 | H2O + O2 + spermidine monoaldehyde 2 -> H+ + H2O2 + NH3 + spermidine dialdehyde | extracellular | 1.4.3.6, 1.4.3.21, 1.4.3.22 | AOC3 or AOC2 | 10047787, 7040832
HMR_6957 | CoA + H+ + N1,N12-diacetylspermine <-> acetyl-CoA + N1-acetylspermine | peroxisome | - | - | -
HMR_6930 | CoA + H+ + N1-acetylspermine <-> acetyl-CoA + spermine | peroxisome | 2.3.1.57 | SAT1 or SAT2 | 10978316
HMR_6939 | CoA + H+ + N1-acetylspermidine <-> acetyl-CoA + spermidine | peroxisome | 2.3.1.57 | SAT1 or SAT2 | 10978316
HMR_6943 | H2O + O2 + spermidine -> H+ + H2O2 + NH3 + spermidine monoaldehyde 1 | peroxisome | 1.4.3.6, 1.4.3.21, 1.4.3.22 | AOC3 or AOC2 | 10047787, 7040832
HMR_6949 | H2O + O2 + spermidine monoaldehyde 1 -> H+ + H2O2 + NH3 + spermidine dialdehyde | peroxisome | 1.4.3.6, 1.4.3.21, 1.4.3.22 | AOC3 or AOC2 | 7040832, 10047787
HMR_6946 | H2O + O2 + spermidine -> H+ + H2O2 + NH3 + spermidine monoaldehyde 2 | peroxisome | 1.4.3.6, 1.4.3.21, 1.4.3.22 | AOC3 or AOC2 | 7040832, 10047787
HMR_6952 | H2O + O2 + spermidine monoaldehyde 2 -> H+ + H2O2 + NH3 + spermidine dialdehyde | peroxisome | 1.4.3.6, 1.4.3.21, 1.4.3.22 | AOC3 or AOC2 | 10047787, 7040832
HMR_6933 | H2O + O2 + spermine -> H+ + H2O2 + NH3 + spermine monoaldehyde | peroxisome | 1.4.3.6, 1.4.3.21, 1.4.3.22 | AOC3 or AOC2 | 7040832, 10047787
HMR_6936 | H2O + O2 + spermine monoaldehyde -> H+ + H2O2 + NH3 + spermine dialdehyde | peroxisome | 1.4.3.6, 1.4.3.21, 1.4.3.22 | AOC3 or AOC2 | 10047787, 7040832
HMR_6959 | H2O + N1-acetylspermine + O2 -> acetamidopropanal + H2O2 + spermidine | peroxisome | 1.5.3.13, 1.5.3.16 | SMOX or PAOX | 11454677, 9359869
HMR_6963 | H2O + N1,N12-diacetylspermine + O2 -> acetamidopropanal + H2O2 + N1-acetylspermidine | cytosol | 1.5.3.13, 1.5.3.16 | SMOX or PAOX | 11454677, 9359869
HMR_6961 | H2O + N1-acetylspermidine + O2 -> acetamidopropanal + H2O2 + putrescine | cytosol | 1.5.3.13, 1.5.3.16 | SMOX or PAOX | 11454677, 9359869
HMR_6964 | H2O + N1,N12-diacetylspermine + O2 -> acetamidopropanal + H2O2 + N1-acetylspermidine | peroxisome | 1.5.3.13, 1.5.3.16 | SMOX or PAOX | 11454677, 9359869
HMR_6966 | 1,3-diaminopropane + 1-pyrroline <-> dehydrospermidine | cytosol | 2.5.1.46 | DHPS | 9188485
HMR_8426 | arginine + H2O -> ornithine + urea | mitochondria | 3.5.3.1 | ARG2 | -
HMR_8427 | ADP + creatine-phosphate + H+ <-> ATP + creatine | mitochondria | 2.7.3.2 | CKB | -
HMR_8609 | 1-pyrroline-5-carboxylate + 2 H+ + NADPH -> NADP+ + proline | mitochondria | 1.5.1.2 | PYCR3 or PYCR2 or PYCR1 | -
HMR_3833 | 1-pyrroline-5-carboxylate + 2 H+ + NADPH -> NADP+ + proline | cytosol | 1.5.1.2 | PYCR3 or PYCR2 or PYCR1 | 12514185, 2722838, 3768405, 6250440
HMR_4776 | AKG + O2 + proline -> CO2 + succinate + trans-4-hydroxy-L-proline | cytosol | 1.14.11.2 | P4HA2 or P4HA1 | -
HMR_4778 | NAD+ + trans-4-hydroxy-L-proline -> 2 H+ + L-1-pyrroline-3-hydroxy-5-carboxylate + NADH | cytosol | 1.5.1.2 | PYCR3 or PYCR2 or PYCR1 | 12514185, 3768405, 6250440, 675382
HMR_4780 | NADP+ + trans-4-hydroxy-L-proline -> 2 H+ + L-1-pyrroline-3-hydroxy-5-carboxylate + NADPH | cytosol | 1.5.1.2 | PYCR3 or PYCR2 or PYCR1 | 12514185, 3768405, 6250440, 675382
HMR_8610 | FAD + proline -> 1-pyrroline-5-carboxylate + FADH2 + H+ | cytosol | 1.5.99.8 | PRODH2 | -
HMR_3835 | 1-pyrroline-5-carboxylate + 2 H+ + NADH -> NAD+ + proline | cytosol | 1.5.1.2 | PYCR3 or PYCR2 or PYCR1 | 12376638, 12514185, 16730026, 3768405, 6250440, 9003320
HMR_4606 | 4-aminobutyrate + ATP + histidine -> AMP + 2 H+ + homocarnosine + PPi | cytosol | 6.3.2.11 | CARNS1 | 448355, 487087
HMR_4607 | H+ + H2O + homocarnosine -> 4-aminobutyrate + histidine | cytosol | 3.4.13.18, 3.4.13.20 | CNDP2 | 2334521, 4026801